A KEGG organism pathway
Organism: Francisella tularensis subsp. holarctica VT68 (Prokaryotes > Bacteria > other Gammaproteobacteria > Francisella)
Projected from a reference pathway through KEGG orthologs, so not all of it need apply to this organism.

Reactions
* L-Tyrosine <=> 3-(4-Hydroxyphenyl)pyruvate. L-Tyrosine + 2-Oxoglutarate <=> 3-(4-Hydroxyphenyl)pyruvate + L-Glutamate (R00734, EC 2.6.1.1). Catalysed by aspartate aminotransferase: CH67_676, CH67_1119.
* Prephenate => 3-(4-Hydroxyphenyl)pyruvate. Prephenate + NAD+ <=> 3-(4-Hydroxyphenyl)pyruvate + CO2 + NADH + H+ (R01728, EC 1.3.1.12). Catalysed by prephenate dehydrogenase: CH67_304.

This pathway is Novobiocin biosynthesis - Francisella tularensis subsp. holarctica VT68.
KEGG pathway ftv00401
Class: Metabolism > Biosynthesis of other secondary metabolites
